Phospholipid Biosynthesis CL(19:0cycw7/14:0/17:0cycw7/14:0) (SMP0001278, PW001262)

Organism: Escherichia coli
Category: Metabolite Pathway / Metabolic

Summary:
Phospholipids are membrane components in E. coli. The major phospholipids of E. coli are phosphatidylethanolamine, phosphatidylglycerol, and cardiolipin. All phospholipids contain sn-glycerol-3-phosphate esterified with fatty acids at the sn-1 and sn-2 positions. The reaction starts from a glycerone phosphate (dihydroxyacetone phosphate) produced in glycolysis. The glycerone phosphate is transformed into an sn-glycerol 3-phosphate (glycerol 3 phosphate) by NADPH-driven glycerol-3-phosphate dehydrogenase. sn-Glycerol 3-phosphate is transformed to a 1-acyl-sn-glycerol 3-phosphate (lysophosphatidic acid). This can be achieved by an sn-glycerol-3-phosphate acyltransferase that interacts either with a long-chain acyl-CoA or with an acyl-[acp]. The 1-acyl-sn-glycerol 3-phosphate is transformed into a 1,2-diacyl-sn-glycerol 3-phosphate (phosphatidic acid) through a 1-acylglycerol-3-phosphate O-acyltransferase. This compound is then converted into a CPD-diacylglycerol through a CTP phosphatidate cytididyltransferase. CPD-diacylglycerol can be transformed either into an L-1-phosphatidylserine or an L-1-phosphatidylglycerol-phosphate through a phosphatidylserine synthase or a phosphatidylglycerophosphate synthase, respectively. The L-1-phosphatidylserine transforms into L-1-phosphatidylethanolamine through a phosphatidylserine decarboxylase. On the other hand, L-1-phosphatidylglycerol-phosphate gets transformed into an L-1-phosphatidyl-glycerol through a phosphatidylglycerophosphatase. These 2 products combine to produce a cardiolipin and an ethanolamine. The L-1 phosphatidyl-glycerol can also interact with cardiolipin synthase resulting in a glycerol and a cardiolipin.

Steps:
1. Dihydroxyacetone phosphate + Hydrogen Ion + NADPH => NADP + Glycerol 3-phosphate; catalysed by glycerol-3-phosphate dehydrogenase (aerobic) (gpsA); EC 1.1.1.94
2. Acyl carrier protein (acpP) + Glycerol 3-phosphate => Acyl carrier protein (acpP) + LPA(18:1(9Z)/0:0); catalysed by Glycerol-3-phosphate acyltransferase (plsB)
3. LPA(18:1(9Z)/0:0) + Stearoyl-CoA => Coenzyme A + DG(19:1(9Z)/18:1(9Z)/0:0); catalysed by 1-acyl-sn-glycerol-3-phosphate acyltransferase (plsC)
4. Cytidine triphosphate + Hydrogen Ion + DG(19:1(9Z)/18:1(9Z)/0:0) => CDP-DG(19:1(9Z)/18:1(9Z)) + Pyrophosphate; catalysed by Phosphatidate cytidylyltransferase (cdsA)
5. CDP-DG(19:1(9Z)/18:1(9Z)) + Glycerol 3-phosphate => Cytidine monophosphate + Hydrogen Ion + PGP(18:1(9Z)/18:1(9Z)); catalysed by CDP-diacylglycerol--glycerol-3-phosphate 3-phosphatidyltransferase (pgsA)
6. CDP-DG(19:1(9Z)/18:1(9Z)) + L-Serine => Cytidine monophosphate + Hydrogen Ion + PS(19:iso/18:1(9Z)); catalysed by CDP-diacylglycerol--serine O-phosphatidyltransferase (pssA)
7. Acyl carrier protein (acpP) + LPA(18:1(9Z)/0:0) => Acyl carrier protein (acpP) + DG(19:1(9Z)/18:1(9Z)/0:0); catalysed by 1-acyl-sn-glycerol-3-phosphate acyltransferase (plsC)
8. Octadecenoyl-CoA (N-C18:1CoA) + Glycerol 3-phosphate => Coenzyme A + LPA(18:1(9Z)/0:0); catalysed by Glycerol-3-phosphate acyltransferase (plsB)
9. PS(17:0cycw7c/14:0(3-OH)) + Hydrogen Ion => Carbon dioxide + PE(17:0cycw7c/14:0(3-OH)); catalysed by Phosphatidylserine decarboxylase proenzyme (psd)
10. PG(19:0cycv8c/14:0(3-OH)) + PE(17:0cycw7c/14:0(3-OH)) => Ethanolamine + CL(19:0cycv8c/14:0/17:0cycw7c/14:0); catalysed by cardiolipin synthase c (clsC)

Linked pathways:
glycolysis and pyruvate dehydrogenase (SMP00807)

Proteins:
1-acyl-sn-glycerol-3-phosphate acyltransferase (plsC, P26647); Glycerol-3-phosphate dehydrogenase [NAD(P)+] (gpsA, P0A6S7); CDP-diacylglycerol--serine O-phosphatidyltransferase (pssA, P23830); Acyl carrier protein (acpP, P0A6A8); Glycerol-3-phosphate acyltransferase (plsB, P0A7A7); CDP-diacylglycerol--glycerol-3-phosphate 3-phosphatidyltransferase (pgsA, P0ABF8); cardiolipin synthase c (clsC, P75919); Phosphatidate cytidylyltransferase (cdsA, P0ABG1); Phosphatidylserine decarboxylase proenzyme (psd, P0A8K1)

Metabolites:
CDP-DG(19:1(9Z)/18:1(9Z)); CL(19:0cycv8c/14:0/17:0cycw7c/14:0); Carbon dioxide; Coenzyme A; Cytidine monophosphate; Cytidine triphosphate; DG(19:1(9Z)/18:1(9Z)/0:0); Dihydroxyacetone phosphate; Ethanolamine; Glycerol 3-phosphate; Hydrogen Ion; L-Serine; LPA(18:1(9Z)/0:0); NADP; NADPH; Octadecenoyl-CoA (N-C18:1CoA); PE(17:0cycw7c/14:0(3-OH)); PG(19:0cycv8c/14:0(3-OH)); PGP(18:1(9Z)/18:1(9Z)); PS(17:0cycw7c/14:0(3-OH)); PS(19:iso/18:1(9Z)); Pyrophosphate; Stearoyl-CoA

References:
PMID 26443744, PMID 8041620, PMID 9278503, PMID 16738553, PMID 10074094, PMID 6251087, PMID 6997313, PMID 1557036, PMID 2995358, PMID 2002065, PMID 9205837, PMID 3042771, PMID 7610040, PMID 3003065, PMID 8195097, PMID 9097040, PMID 2846511, PMID 8940025